# Cardiolipin Biosynthesis CL(a-13:0/i-17:0/i-12:0/i-16:0)[rac] (SMP0520436)

Organism: Mus musculus
Category: Metabolite Pathway / Metabolic

## Summary
Cardiolipin (CL) is an important component of the inner mitochondrial membrane where it constitutes about 20% of the total lipid composition. It is essential for the optimal function of numerous enzymes that are involved in mitochondrial energy metabolism (Wikipedia). Cardiolipin biosynthesis occurs mainly in the mitochondria, but there also exists an alternative synthesis route for CDP-diacylglycerol that takes place in the endoplasmic reticulum. This second route may supplement this pathway. All membrane-localized enzymes are coloured dark green in the image. First, dihydroxyacetone phosphate (or glycerone phosphate) from glycolysis is used by the cytosolic enzyme glycerol-3-phosphate dehydrogenase [NAD(+)] to synthesize sn-glycerol 3-phosphate. Second, the mitochondrial outer membrane enzyme glycerol-3-phosphate acyltransferase esterifies an acyl-group to the sn-1 position of sn-glycerol 3-phosphate to form 1-acyl-sn-glycerol 3-phosphate (lysophosphatidic acid or LPA). Third, the enzyme 1-acyl-sn-glycerol-3-phosphate acyltransferase converts LPA into phosphatidic acid (PA or 1,2-diacyl-sn-glycerol 3-phosphate) by esterifying an acyl-group to the sn-2 position of the glycerol backbone. PA is then transferred to the inner mitochondrial membrane to continue cardiolipin synthesis. Fourth, magnesium-dependent phosphatidate cytidylyltransferase catalyzes the conversion of PA into CDP-diacylglycerol. Fifth, CDP-diacylglycerol--glycerol-3-phosphate 3-phosphatidyltransferase synthesizes phosphatidylglycerophosphate (PGP). Sixth, phosphatidylglycerophosphatase and protein-tyrosine phosphatase dephosphorylates PGP to form phosphatidylglycerol (PG). Last, cardiolipin synthase catalyzes the synthesis of cardiolipin by transferring a phosphatidyl group from a second CDP-diacylglycerol to PG. It requires a divalent metal cation cofactor.

## Proteins
Glycerol-3-phosphate dehydrogenase [NAD(+)], cytoplasmic (Gpd1, P13707); Glycerol-3-phosphate dehydrogenase [NAD(+)], cytoplasmic (Gpd1, Q5DTS5); 1-Acyl-sn-glycerol-3-phosphate acyltransferase epsilon (Agpat5, Q9D1E8); 1-acyl-sn-glycerol-3-phosphate acyltransferase epsilon (Agpat5, Q8CGN6); Phosphatidate cytidylyltransferase 2 (Cds2, Q99L43); Phosphatidate cytidylyltransferase 2 (Cds2, Q6NSU1); CDP-diacylglycerol--glycerol-3-phosphate 3-phosphatidyltransferase, mitochondrial (Pgs1, Q8BHF7); CDP-diacylglycerol--glycerol-3-phosphate 3-phosphatidyltransferase, mitochondrial (Pgs1, Q8R4R7); Phosphatidylglycerophosphatase and protein-tyrosine phosphatase 1 (Ptpmt1, Q66GT5); Phosphatidylglycerophosphatase and protein-tyrosine phosphatase 1 (Ptpmt1, Q9D622); Glycerol-3-phosphate acyltransferase; Cardiolipin synthase

## Genes in the diagram
Gpam, Crls1

## Metabolites
Anteisotridecanoyl-CoA; CDP-DG(a-13:0/i-17:0); CDP-DG(i-12:0/i-16:0); Coenzyme A; Cytidine monophosphate; Cytidine triphosphate; Dihydroxyacetone phosphate; Glycerol 3-phosphate; Hydrogen Ion; Isoheptadecanoyl-CoA; LysoPA(a-13:0/0:0); NAD; NADH; PA(a-13:0/i-17:0); PG(16:0/16:0); PGP(a-13:0/i-17:0); Phosphate; Pyrophosphate; Water

## Reactions among these elements
1. Dihydroxyacetone phosphate + NADH => Glycerol 3-phosphate + NAD; catalysed by Glycerol-3-phosphate dehydrogenase [NAD(+)], cytoplasmic (Gpd1)
2. Anteisotridecanoyl-CoA + Glycerol 3-phosphate => Coenzyme A + LysoPA(a-13:0/0:0); catalysed by Glycerol-3-phosphate acyltransferase
3. LysoPA(a-13:0/0:0) + Isoheptadecanoyl-CoA => PA(a-13:0/i-17:0) + Coenzyme A; catalysed by 1-Acyl-sn-glycerol-3-phosphate acyltransferase epsilon
4. Cytidine triphosphate + PA(a-13:0/i-17:0) => Pyrophosphate + CDP-DG(a-13:0/i-17:0); catalysed by Phosphatidate cytidylyltransferase 2
5. CDP-DG(a-13:0/i-17:0) + Glycerol 3-phosphate => PGP(a-13:0/i-17:0) + Cytidine monophosphate; catalysed by CDP-diacylglycerol--glycerol-3-phosphate 3-phosphatidyltransferase, mitochondrial

## References
PMID 3027100, PMID 3755721, PMID 3015943, PMID 1721057, PMID 16682971, PMID 16141072